Reactions with no subsystem in Clostridium acetobutylicum ATCC 824 (part 5 of 7)
Subsystem of iCac802 (biosustain/CO2_fixation_models), a genome-scale metabolic model of Clostridium acetobutylicum ATCC 824. It holds 1203 reactions and 665 genes.

reaction | equation | compartment | EC | gene rule | PMID
R0959: nadph + h + 6-methyl-3-oxo-heptanoyl-ACP <==> nadp + 6-methyl-3-hydroxy-heptanoyl-ACP | H+ + NADPH + 6-methyl-3-oxo-heptanoyl-ACP ⇌ NADP + 6-methyl-3-hydroxy-heptanoyl-ACP | cytoplasm | - | CAC2626 or CAC3462 or CAC3574 | -
R1294: 6-methyl-3-hydroxy-heptanoyl-ACP <==> h2o + 6-methyl-trans-hept-2-enoyl-ACP | 6-methyl-3-hydroxy-heptanoyl-ACP ⇌ H2O + 6-methyl-trans-hept-2-enoyl-ACP | cytoplasm | - | CAC3571 | -
R0714: h + decACP + malACP --> co2 + 3oxddACP + ACP | H+ + Malonyl-acyl-carrierprotein- + Decanoyl-ACP → CO2 + ACP + 3-oxododecanoyl-acp | cytoplasm | - | CAC2008 and CAC3578 or CAC3573 and CAC3578 | -
R0958: nadp + 3hddACP <==> nadph + h + 3oxddACP | NADP + D-3-Hydroxydodecanoyl-[acp] ⇌ H+ + NADPH + 3-oxododecanoyl-acp | cytoplasm | - | CAC2626 or CAC3462 or CAC3574 | -
R0715: h + butACP + malACP --> co2 + 3oxhACP + ACP | H+ + Malonyl-acyl-carrierprotein- + Butyryl-ACP → CO2 + ACP + 3-Oxohexanoyl-[acp] | cytoplasm | - | CAC2008 and CAC3578 or CAC3573 and CAC3578 | -
R0969: nadp + 3hhACP <==> nadph + h + 3oxhACP | NADP + D-3-Hydroxyhexanoyl-[acp] ⇌ H+ + NADPH + 3-Oxohexanoyl-[acp] | cytoplasm | - | CAC2626 or CAC3462 or CAC3574 | -
R0719: h + myrsACP + malACP --> co2 + 3oxhdACP + ACP | H+ + Myristoyl-ACP + Malonyl-acyl-carrierprotein- → CO2 + ACP + 3-oxohexadecanoyl-acp | cytoplasm | - | CAC2008 and CAC3578 or CAC3573 and CAC3578 | -
R0971: nadp + 3hpaACP <==> nadph + h + 3oxhdACP | NADP + R-3-hydroxypalmitoyl-acyl-carrierprotein- ⇌ H+ + NADPH + 3-oxohexadecanoyl-acp | cytoplasm | - | CAC2626 or CAC3462 or CAC3574 | -
R0720: h + hexACP + malACP --> co2 + 3oxocACP + ACP | H+ + Malonyl-acyl-carrierprotein- + Hexanoyl-ACP → CO2 + ACP + 3-oxooctanoyl-acp | cytoplasm | - | CAC2008 and CAC3578 or CAC3573 and CAC3578 | -
R0956: nadp + 3hocACP <==> nadph + h + 3oxocACP | NADP + (R)-3-Hydroxyoctanoyl-[acyl-carrier protein] ⇌ H+ + NADPH + 3-oxooctanoyl-acp | cytoplasm | - | CAC2626 or CAC3462 or CAC3574 | -
R0722: h + ddcaACP + malACP --> co2 + 3oxtdACP + ACP | H+ + Dodecanoyl-ACP + Malonyl-acyl-carrierprotein- → CO2 + ACP + 3-oxotetradecanoyl-acp | cytoplasm | - | CAC2008 and CAC3578 or CAC3573 and CAC3578 | -
R0965: nadp + 3htdACP <==> nadph + h + 3oxtdACP | NADP + HMA ⇌ H+ + NADPH + 3-oxotetradecanoyl-acp | cytoplasm | - | CAC2626 or CAC3462 or CAC3574 | -
R0726: h + malACP + 4-methyl-hexanoyl-ACP --> co2 + ACP + 6-methyl-3-oxo-octanoyl-ACP | H+ + Malonyl-acyl-carrierprotein- + 4-methyl-hexanoyl-ACP → CO2 + ACP + 6-methyl-3-oxo-octanoyl-ACP | cytoplasm | - | CAC2008 and CAC3578 or CAC3573 and CAC3578 | -
R0953: nadph + h + 6-methyl-3-oxo-octanoyl-ACP <==> nadp + 6-methyl-3-hydroxy-octanoyl-ACP | H+ + NADPH + 6-methyl-3-oxo-octanoyl-ACP ⇌ NADP + 6-methyl-3-hydroxy-octanoyl-ACP | cytoplasm | - | CAC2626 or CAC3462 or CAC3574 | -
R1314: 6-methyl-3-hydroxy-octanoyl-ACP <==> h2o + 6-methyl-trans-oct-2-enoyl-ACP | 6-methyl-3-hydroxy-octanoyl-ACP ⇌ H2O + 6-methyl-trans-oct-2-enoyl-ACP | cytoplasm | - | CAC3571 | -
R1570: nadh + h + 6-methyl-trans-oct-2-enoyl-ACP --> nad + 6-methyl-octanoyl-ACP | NADH + H+ + 6-methyl-trans-oct-2-enoyl-ACP → NAD + 6-methyl-octanoyl-ACP | cytoplasm | - | - | -
R0730: h + malACP + 6-methyl-octanoyl-ACP --> co2 + ACP + 8-methyl-3-oxo-decanoyl-ACP | H+ + Malonyl-acyl-carrierprotein- + 6-methyl-octanoyl-ACP → CO2 + ACP + 8-methyl-3-oxo-decanoyl-ACP | cytoplasm | - | CAC2008 and CAC3578 or CAC3573 and CAC3578 | -
R0962: nadph + h + 8-methyl-3-oxo-decanoyl-ACP <==> nadp + 8-methyl-3-hydroxy-decanoyl-ACP | H+ + NADPH + 8-methyl-3-oxo-decanoyl-ACP ⇌ NADP + 8-methyl-3-hydroxy-decanoyl-ACP | cytoplasm | - | CAC2626 or CAC3462 or CAC3574 | -
R1301: 8-methyl-3-hydroxy-decanoyl-ACP <==> h2o + 8-methyl-trans-dec-2-enoyl-ACP | 8-methyl-3-hydroxy-decanoyl-ACP ⇌ H2O + 8-methyl-trans-dec-2-enoyl-ACP | cytoplasm | - | CAC3571 | -
R1571: nadh + h + 8-methyl-trans-dec-2-enoyl-ACP --> nad + 8-methyl-decanoyl-ACP | NADH + H+ + 8-methyl-trans-dec-2-enoyl-ACP → NAD + 8-methyl-decanoyl-ACP | cytoplasm | - | - | -
R0727: h + malACP + 5-methyl-hexanoyl-ACP --> co2 + ACP + 7-methyl-3-oxo-octanoyl-ACP | H+ + Malonyl-acyl-carrierprotein- + 5-methyl-hexanoyl-ACP → CO2 + ACP + 7-methyl-3-oxo-octanoyl-ACP | cytoplasm | - | CAC2008 and CAC3578 or CAC3573 and CAC3578 | -
R0968: nadph + h + 7-methyl-3-oxo-octanoyl-ACP <==> nadp + 7-methyl-3-hydroxy-octanoyl-ACP | H+ + NADPH + 7-methyl-3-oxo-octanoyl-ACP ⇌ NADP + 7-methyl-3-hydroxy-octanoyl-ACP | cytoplasm | - | CAC2626 or CAC3462 or CAC3574 | -
R1304: 7-methyl-3-hydroxy-octanoyl-ACP <==> h2o + 7-methyl-trans-oct-2-enoyl-ACP | 7-methyl-3-hydroxy-octanoyl-ACP ⇌ H2O + 7-methyl-trans-oct-2-enoyl-ACP | cytoplasm | - | CAC3571 | -
R1572: nadh + h + 7-methyl-trans-oct-2-enoyl-ACP --> nad + 7-methyl-octanoyl-ACP | NADH + H+ + 7-methyl-trans-oct-2-enoyl-ACP → NAD + 7-methyl-octanoyl-ACP | cytoplasm | - | - | -
R0728: h + malACP + 12-methyl-tridecanoyl-ACP --> co2 + ACP + 14-methyl-3-oxo-pentadecanoyl-ACP | H+ + Malonyl-acyl-carrierprotein- + 12-methyl-tridecanoyl-ACP → CO2 + ACP + 14-methyl-3-oxo-pentadecanoyl-ACP | cytoplasm | - | CAC2008 and CAC3578 or CAC3573 and CAC3578 | -
R0955: nadph + h + 14-methyl-3-oxo-pentadecanoyl-ACP <==> nadp + 14-methyl-3-hydroxy-pentadecanoyl-ACP | H+ + NADPH + 14-methyl-3-oxo-pentadecanoyl-ACP ⇌ NADP + 14-methyl-3-hydroxy-pentadecanoyl-ACP | cytoplasm | - | CAC2626 or CAC3462 or CAC3574 | -
R1311: 14-methyl-3-hydroxy-pentadecanoyl-ACP <==> h2o + 14-methyl-trans-pentadec-2-enoyl-ACP | 14-methyl-3-hydroxy-pentadecanoyl-ACP ⇌ H2O + 14-methyl-trans-pentadec-2-enoyl-ACP | cytoplasm | - | CAC3571 | -
R0731: h + malACP + 6-methyl-heptanoyl-ACP --> co2 + ACP + 8-methyl-3-oxo-nonanoyl-ACP | H+ + Malonyl-acyl-carrierprotein- + 6-methyl-heptanoyl-ACP → CO2 + ACP + 8-methyl-3-oxo-nonanoyl-ACP | cytoplasm | - | CAC2008 and CAC3578 or CAC3573 and CAC3578 | -
R0964: nadph + h + 8-methyl-3-oxo-nonanoyl-ACP <==> nadp + 8-methyl-3-hydroxy-nonanoyl-ACP | H+ + NADPH + 8-methyl-3-oxo-nonanoyl-ACP ⇌ NADP + 8-methyl-3-hydroxy-nonanoyl-ACP | cytoplasm | - | CAC2626 or CAC3462 or CAC3574 | -
R1297: 8-methyl-3-hydroxy-nonanoyl-ACP <==> h2o + 8-methyl-trans-non-2-enoyl-ACP | 8-methyl-3-hydroxy-nonanoyl-ACP ⇌ H2O + 8-methyl-trans-non-2-enoyl-ACP | cytoplasm | - | CAC3571 | -
R0732: h + octACP + malACP --> co2 + 3oxdeACP + ACP | H+ + Malonyl-acyl-carrierprotein- + Octanoyl-ACP → CO2 + ACP + 3-oxodecanoyl-acp | cytoplasm | - | CAC2008 and CAC3578 or CAC3573 and CAC3578 | -
R0949: nadp + 3hdeACP <==> nadph + h + 3oxdeACP | NADP + (R)-3-Hydroxydecanoyl-[acyl-carrier protein] ⇌ H+ + NADPH + 3-oxodecanoyl-acp | cytoplasm | - | CAC2626 or CAC3462 or CAC3574 | -
R1752: h + ddcaACP + malACP  --> co2 + 3oxtdACP + ACP | H+ + Dodecanoyl-ACP + Malonyl-acyl-carrierprotein- → CO2 + ACP + 3-oxotetradecanoyl-acp | cytoplasm | - | - | -
R1754: h + decACP + malACP  --> co2 + 3oxddACP + ACP | H+ + Malonyl-acyl-carrierprotein- + Decanoyl-ACP → CO2 + ACP + 3-oxododecanoyl-acp | cytoplasm | - | - | -
R1756: h + octACP + malACP  --> co2 + 3oxdeACP + ACP | H+ + Malonyl-acyl-carrierprotein- + Octanoyl-ACP → CO2 + ACP + 3-oxodecanoyl-acp | cytoplasm | - | - | -
R1758: h + hexACP + malACP  --> co2 + 3oxocACP + ACP | H+ + Malonyl-acyl-carrierprotein- + Hexanoyl-ACP → CO2 + ACP + 3-oxooctanoyl-acp | cytoplasm | - | - | -
R1760: h + malACP + butACP  --> co2 + 3oxhACP + ACP | H+ + Malonyl-acyl-carrierprotein- + Butyryl-ACP → CO2 + ACP + 3-Oxohexanoyl-[acp] | cytoplasm | - | - | -
R1762: h + malACP + acACP  --> co2 + actACP + ACP | H+ + Malonyl-acyl-carrierprotein- + Acetyl-ACP → CO2 + ACP + Acetoacetyl-ACP | cytoplasm | - | - | -
R1770: fad + tdcoa  <==> fadh2 + td2coa | FAD + Myristoyl-CoA ⇌ FADH2 + (2E)-Tetradecenoyl-CoA | cytoplasm | - | - | -
R0737: 3htdcoa <==> h2o + td2coa | (S)-3-Hydroxytetradecanoyl-CoA ⇌ H2O + (2E)-Tetradecenoyl-CoA | cytoplasm | - | CAC2012 or CAC2016 | -
R0325: tdeACP + 1tdec7eg3p --> ACP + pa141 | Tetradecenoyl-ACP + 1-tetradec-7-enoyl-sn-glycerol 3-phosphate → ACP + 1,2-ditetradec-7-enoyl-sn-glycerol 3-phosphate | cytoplasm | - | CAC0965 | -
R0414: atp + 12dgr141 <==> adp + pa141 | ATP + 1,2-Diacyl-sn-glycerol ditetradec-7-enoyl ⇌ ADP + 1,2-ditetradec-7-enoyl-sn-glycerol 3-phosphate | cytoplasm | - | CAC1294 | -
R0144: itp + tag6p-D -->  idp + tagdp-D | D-Tagatose 6-phosphate + ITP → D-Tagatose 1,6-biphosphate + IDP | cytoplasm | - | CAC0517 | -
R1108: atp + tag6p-D <==> adp + tagdp-D | ATP + D-Tagatose 6-phosphate → ADP + D-Tagatose 1,6-biphosphate | cytoplasm | - | CAC2951 or CAC0232 or CAC0517 | -
R1692: h + acgam + Protein N-pros-phosphohistidine <==> acgam6p + Protein histidine | H+ + Protein N-pros-phosphohistidine + N-Acetyl-D-glucosamine ⇌ Protein histidine + N-Acetyl-D-glucosamine 6-phosphate | cytoplasm | - | - | -
R0059: h2o + acmum6p <==> lac-D + acgam6p | H2O + MurNAc 6-phosphate ⇌ D-Lactate + N-Acetyl-D-glucosamine 6-phosphate | cytoplasm | - | CAC0175 | -
R1695: lac-L <==> lac-D | L-Lactate ⇌ D-Lactate | cytoplasm | - | - | -
R1699: h + malt + Protein N-pros-phosphohistidine <==> malt6p + Protein histidine | H+ + Protein N-pros-phosphohistidine + Maltose ⇌ Protein histidine + maltose-6-phosphate | cytoplasm | - | - | -
R1277: h2o + malt6p <==> glc-D + g6p | H2O + maltose-6-phosphate → D-Glucose + D-glucose-6-phosphate | cytoplasm | - | CAC3426 or CAC0533 | -
R0620: (2) glc-D + Levan <==> (2) sucr | 2 D-Glucose + Levan ⇌ 2 Sucrose | cytoplasm | - | CAC1772 | -
R0120: h2o + sucr <==> glc-D + fru | H2O + Sucrose → D-Fructose + D-Glucose | cytoplasm | - | CAC0425 | -
R0930: h2o + lcts <==> glc-D + gal | H2O + LACT ⇌ D-Glucose + Galactose | cytoplasm | - | CAC2514 | -
R0996: pi + h + tre <==> glc-D + g1p-B | H+ + Phosphate + TRHL ⇌ D-Glucose + beta-D-Glucose 1-phosphate | cytoplasm | - | CAC2685 | - Closed in the default model.
R1357: h2o + madg <==> glc-D + meoh | H2O + alpha-Methyl-D-glucoside ⇌ D-Glucose + Methanol | cytoplasm | - | CAP0010 or CAC1084 or CAC0385 | -
R1358: h2o + mbdg <==> glc-D + meoh | H2O + beta-Methylglucoside ⇌ D-Glucose + Methanol | cytoplasm | - | CAP0010 or CAC1084 or CAC0385 | -
R1510: h2o + D-Glucoside <==> glc-D + ROH | H2O + D-Glucoside ⇌ D-Glucose + ROH | cytoplasm | - | - | -
R1526: h2o + Cyanoglycoside <==> glc-D + Cyanohydrin | H2O + Cyanoglycoside ⇌ D-Glucose + Cyanohydrin | cytoplasm | - | - | -
R0929: (2) h2o + Galactan <==> (4) gal | 2 H2O + Galactan ⇌ 4 Galactose | cytoplasm | - | CAC2514 | -
R1115: atp + gal <==> adp + gal1p | ATP + Galactose → ADP + D-Galactose 1-phosphate | cytoplasm | - | CAC2959 | -
R0119: h2o + stchs <==> fru + Manninotriose | H2O + Stachyose ⇌ D-Fructose + Manninotriose | cytoplasm | - | CAC0425 | -
R0122: h2o + raffin <==> fru + melib | H2O + Melitose ⇌ D-Fructose + Melibiose | cytoplasm | - | CAC0425 | -
R0529: atp + fru <==> adp + f6p | ATP + D-Fructose → ADP + D-fructose-6-phosphate | cytoplasm | - | CAC1523 or CAC0424 | -
R1500: h2o + suc6p <==> pi + sucr + h | H2O + 6-Phosphosucrose ⇌ H+ + Phosphate + Sucrose | cytoplasm | - | - | -
R1715: h + tre + Protein N-pros-phosphohistidine <==> tre6p + Protein histidine | H+ + Protein N-pros-phosphohistidine + TRHL ⇌ Protein histidine + Trehalose 6-phosphate | cytoplasm | - | - | -
R0155: h2o + tre6p <==> glc-D + g6p | H2O + Trehalose 6-phosphate → D-Glucose + D-glucose-6-phosphate | cytoplasm | - | CAC0533 | -
R1497: h2o + tre6p <==> pi + tre + h | H2O + Trehalose 6-phosphate ⇌ H+ + Phosphate + TRHL | cytoplasm | - | - | -
R1724: h + acmum + Protein N-pros-phosphohistidine <==> Protein histidine + acmum6p | H+ + Protein N-pros-phosphohistidine + N-Acetylmuramate ⇌ Protein histidine + MurNAc 6-phosphate | cytoplasm | - | - | -
R1601: h + pi + starch <==> g1p + 14glun | H+ + Phosphate + Starch ⇌ Glucose-1-phosphate + Amylose | cytoplasm | - | - | -
R0832: adpglc + glycogenb <==> adp + glycogen | glycogen(n-1) + ADPglucose ⇌ ADP + Glycogen | cytoplasm | - | CAC2239 | - Closed in the default model.
R1439: (1000) adpglc --> (1000) adp + cpde0002 | 1000 ADPglucose → 1000 ADP + cpde0002 | cytoplasm | - | - | -
R1249: h2o + (2) nad + udpg <==> (2) nadh + (3) h + udpglcur | 2 NAD + H2O + UDP-glucose ⇌ 2 NADH + 3 H+ + UDPglucuronate | cytoplasm | - | CAC3310 | -
R1628: udpg + 12dgr180 <==> udp + Monoglucosyl-1,2 distearoylglycerol | 1,2-Diacyl-sn-glycerol dioctadecanoyl + UDP-glucose ⇌ UDP + Monoglucosyl-1,2 distearoylglycerol | cytoplasm | - | - | -
R1631: udpg + Monoglucosyl-1,2 distearoylglycerol <==> udp + Diglucosyl-1,2 distearoylglycerol | UDP-glucose + Monoglucosyl-1,2 distearoylglycerol ⇌ UDP + Diglucosyl-1,2 distearoylglycerol | cytoplasm | - | - | -
R1629: udpg + 1,2-Diisoheptadecanoyl-sn-glycerol <==> udp + Monoglucosyl-1,2 diisoheptadecanoylglycerol | 1,2-Diisoheptadecanoyl-sn-glycerol + UDP-glucose ⇌ UDP + Monoglucosyl-1,2 diisoheptadecanoylglycerol | cytoplasm | - | - | -
R1632: udpg + Monoglucosyl-1,2 diisoheptadecanoylglycerol <==> udp + Diglucosyl-1,2 diisoheptadecanoylglycerol | UDP-glucose + Monoglucosyl-1,2 diisoheptadecanoylglycerol ⇌ UDP + Diglucosyl-1,2 diisoheptadecanoylglycerol | cytoplasm | - | - | -
R1630: udpg + 1,2-Dianteisoheptadecanoyl-sn-glycerol <==> udp + Monoglucosyl-1,2 dianteisoheptadecanoylglycerol | 1,2-Dianteisoheptadecanoyl-sn-glycerol + UDP-glucose ⇌ UDP + Monoglucosyl-1,2 dianteisoheptadecanoylglycerol | cytoplasm | - | - | -
R1633: udpg + Monoglucosyl-1,2 dianteisoheptadecanoylglycerol <==> udp + Diglucosyl-1,2 dianteisoheptadecanoylglycerol | UDP-glucose + Monoglucosyl-1,2 dianteisoheptadecanoylglycerol ⇌ UDP + Diglucosyl-1,2 dianteisoheptadecanoylglycerol | cytoplasm | - | - | -
R1075: atp + nh4 + utp <==> adp + pi + ctp + (2) h | NH3 + UTP + ATP → 2 H+ + Phosphate + CTP + ADP | cytoplasm | - | CAC2892 | -
R1216: h2o + utp --> ppi + ump | H2O + UTP → PPi + UMP | cytoplasm | - | CAC3212 | - Closed in the default model.
R1536: atp + udp <==> adp + utp | ATP + UDP ⇌ UTP + ADP | cytoplasm | - | - | -
R1182: gln-L + chor --> pyr + glu-L + h + anth | L-Glutamine + Chorismate → Pyruvate + H+ + L-Glutamate + Anthranilate | cytoplasm | - | CAC3162 and CAC3163 | -
R0184: atp + (1) h + leu-L + trnaleu <==> ppi + amp + leutrna | H+ + ATP + L-Leucine + tRNA(Leu) ⇌ PPi + AMP + L-Leucyl-tRNA | cytoplasm | - | CAC0646 | -
R0594: ru5p-D <==> xu5p-D | D-Ribulose5-phosphate ⇌ D-Xylulose5-phosphate | cytoplasm | - | CAC1730 | -
R0939: atp + xylu-D <==> adp + xu5p-D | ATP + D-Lyxulose ⇌ ADP + D-Xylulose5-phosphate | cytoplasm | - | CAC2612 | -
R0177: ru5p-D --> for + h + db4p | D-Ribulose5-phosphate → H+ + Formate + 3-4-dihydroxy-2-butanone4-phosphate | cytoplasm | - | CAC0592 | -
R0350: coa + 2obut <==> for + ppcoa | CoA + 2-Oxobutyrate ⇌ Formate + Propionyl-CoA | cytoplasm | - | CAC0980 | -
R1340: h2o + Formamidopyrimidine nucleoside triphosphate <==> for + h + 2,5-Diaminopyrimidine nucleoside triphosphate | H2O + Formamidopyrimidine nucleoside triphosphate ⇌ H+ + Formate + 2,5-Diaminopyrimidine nucleoside triphosphate | cytoplasm | - | CAC3626 | -
R1507: h2o + frmd <==> nh4 + for | H2O + Formamide ⇌ NH3 + Formate | cytoplasm | - | - | -
R1562: nad + for --> nadh + co2 | NAD + Formate → NADH + CO2 | cytoplasm | - | - | -
R1342: 2,5-Diaminopyrimidine nucleoside triphosphate <==> 2,5-Diamino-6-(5-triphosphoryl-3,4-trihydroxy-2-oxopentyl)- amino-4-oxopyrimidine | 2,5-Diaminopyrimidine nucleoside triphosphate ⇌ 2,5-Diamino-6-(5'-triphosphoryl-3',4'-trihydroxy-2'-oxopentyl)- amino-4-oxopyrimidine | cytoplasm | - | CAC3626 | -
R1343: 2,5-Diamino-6-(5-triphosphoryl-3,4-trihydroxy-2-oxopentyl)- amino-4-oxopyrimidine --> h2o + ahdt | 2,5-Diamino-6-(5'-triphosphoryl-3',4'-trihydroxy-2'-oxopentyl)- amino-4-oxopyrimidine → H2O + 7,8-Dihydroneopterin 3'-triphosphate | cytoplasm | - | CAC3626 | -
R0371: h2o + ahdt --> ppi  + dhpmp | H2O + 7,8-Dihydroneopterin 3'-triphosphate → PPi + Dihydroneopterin phosphate | cytoplasm | - | CAC1003 and CAC1729 and CAC1736 and CAC2137 and CAC2674 and CAC2687 and CAC2828 and CAC3396 and CAC3715 | -
R0370: h + pi + dhnpt <==> h2o + dhpmp | H+ + Phosphate + Dihydroneopterin ⇌ H2O + Dihydroneopterin phosphate | cytoplasm | - | CAC1003 and CAC1729 and CAC1736 and CAC2137 and CAC2674 and CAC2687 and CAC2828 and CAC3396 and CAC3715 | -
R1093: (3) h2o + ahdt --> (3) pi + (3) h + dhnpt | 3 H2O + 7,8-Dihydroneopterin 3'-triphosphate → 3 H+ + 3 Phosphate + Dihydroneopterin | cytoplasm | - | CAC2925 | -
R1100: dhnpt <==> gcald + 6hmhpt | Dihydroneopterin ⇌ 6-hydroxymethyl dihydropterin + Glycolaldehyde | cytoplasm | - | CAC2927 | -
R1141: h2o + air <==> (0.5) o2 + pi + (2) h + gcald + 4ahmmp | 2 H+ + Phosphate + 0.5 O2 + Glycolaldehyde + Toxopyrimidine → H2O + AIR | cytoplasm | - | CAC3014 | -
R1485: h2o + nad + gcald <==> nadh + (2) h + glyclt | NAD + H2O + Glycolaldehyde ⇌ NADH + 2 H+ + Glycolate | cytoplasm | - | - | -
R1584: nadp + glyclt <==> nadph + glx + h | NADP + Glycolate ⇌ Glyoxalate + H+ + NADPH | cytoplasm | - | - | - Closed in the default model.
R1096: 4abz + 6hmhpt <==> h2o + dhpt | ABEE + 6-hydroxymethyl dihydropterin ⇌ H2O + Dihydropteroate | cytoplasm | - | CAC2926 | -
R1101: atp + 6hmhpt <==> amp + 6hmhptpp | ATP + 6-hydroxymethyl dihydropterin ⇌ AMP + 2-Amino-4-hydroxy-6-hydroxymethyl-7-8-dihydropteridinediphosphate | cytoplasm | - | CAC2927 | -
R1097: 4abz + 6hmhptpp --> ppi + dhpt | ABEE + 2-Amino-4-hydroxy-6-hydroxymethyl-7-8-dihydropteridinediphosphate → PPi + Dihydropteroate | cytoplasm | - | CAC2926 | -
R1731: ahdt <==> h + pppi + 6pthp | 7,8-Dihydroneopterin 3'-triphosphate ⇌ H+ + Triphosphate + 6-Pyruvoyltetrahydropterin | cytoplasm | - | CAC2585 or CAC3624 | -
R1166: amp + h + pppi <==> adp + ppi | H+ + AMP + Triphosphate ⇌ PPi + ADP | cytoplasm | - | CAC3112 | -
R1557: atp + cbi <==> pppi + adocbi | ATP + Cobinamide ⇌ Adenosyl cobinamide + Triphosphate | cytoplasm | - | - | -
R1782: atp + co1dam <==> pppi + adcobdam | ATP + Cob(I)yrinate diamide ⇌ Adenosyl cobyrinate diamide + Triphosphate | cytoplasm | - | - | -
R0165: atp + appl + adcobhex <==> adp + pi + h + adocbi | ATP + 1-Aminopropan-2-ol + Adenosylcobyric acid ⇌ H+ + Phosphate + ADP + Adenosyl cobinamide | cytoplasm | - | CAC0582 | -
R0476: atp + adocbi <==> adp + h + adocbip | ATP + Adenosyl cobinamide ⇌ H+ + ADP + Adenosyl cobinamide phosphate | cytoplasm | - | CAC1383 | -
R0166: atp + applp + adcobhex <==> adp + pi + (2) h + adocbip | ATP + Adenosylcobyric acid + (R)-1-Aminopropan-2-yl phosphate ⇌ 2 H+ + Phosphate + ADP + Adenosyl cobinamide phosphate | cytoplasm | - | CAC0582 | -
R0477: gtp + adocbi <==> gdp + h + adocbip | GTP + Adenosyl cobinamide ⇌ H+ + GDP + Adenosyl cobinamide phosphate | cytoplasm | - | CAC1383 | - Closed in the default model.
R0478: gtp + h + adocbip <==> ppi + agdpcbi | H+ + GTP + Adenosyl cobinamide phosphate ⇌ PPi + Adenosylcobinamide-GDP | cytoplasm | - | CAC1383 | -
R0600: pi + h + ppcoa <==> coa + ppap | H+ + Phosphate + Propionyl-CoA ⇌ CoA + Propionyl phosphate | cytoplasm | - | CAC1742 | -
R1540: atp + h + ppa <==> adp + ppap | H+ + ATP + Propionate ⇌ ADP + Propionyl phosphate | cytoplasm | - | - | -
R0178: 4r5au + db4p <==> (2) h2o + pi + h + dmlz | 4--1-D-Ribitylamino-5-aminouracil + 3-4-dihydroxy-2-butanone4-phosphate ⇌ H+ + Phosphate + 2 H2O + 6-7-Dimethyl-8--1-D-ribityllumazine | cytoplasm | - | CAC0593 | -
R0172: (2) dmlz --> ribflv + 4r5au | 2 6-7-Dimethyl-8--1-D-ribityllumazine → Riboflavin + 4--1-D-Ribitylamino-5-aminouracil | cytoplasm | - | CAC0591 | -
R0648: atp + ribflv <==> adp + fmn | ATP + Riboflavin ⇌ ADP + FMN | cytoplasm | - | CAC1806 | -
R0647: atp + fmn --> ppi + fad | ATP + FMN → PPi + FAD | cytoplasm | - | CAC1806 | -
R1785: fmnh2 + (2) co2dam <==> fmn + (2) h + (2) co1dam | 2 Cob(II)yrinate diamide + FMNH2 ⇌ 2 H+ + FMN + 2 Cob(I)yrinate diamide | cytoplasm | - | - | -
R1555: atp + 4r5au --> h2o + adp  + 5apru | ATP + 4--1-D-Ribitylamino-5-aminouracil → H2O + ADP + 5-Amino-6--5-phosphoribosylaminouracil | cytoplasm | - | - | -
R0170: nadp + 5aprbu <==> nadph + h + 5apru | NADP + 5-Amino-6--5-phosphoribitylaminouracil ⇌ H+ + NADPH + 5-Amino-6--5-phosphoribosylaminouracil | cytoplasm | - | CAC0590 | -
R0442: atp + rbl-D <==> adp + ru5p-D | ATP + D-Ribulose ⇌ ADP + D-Ribulose5-phosphate | cytoplasm | - | CAC1344 | -
R1586: nadp + Ribitol 5-phosphate <==> nadph + (1) h + ru5p-D | NADP + Ribitol 5-phosphate ⇌ H+ + NADPH + D-Ribulose5-phosphate | cytoplasm | - | - | -
R0947: 26dap-LL <==> 26dap-M | LL-2,6-Diaminopimelate ⇌ meso-2,6-Diaminopimelate | cytoplasm | - | CAC2624 | -
R0182: h + 26dap-M --> co2 + lys-L | H+ + meso-2,6-Diaminopimelate → CO2 + L-Lysine | cytoplasm | - | CAC0608 | -
R0862: lys-L + h --> co2 + 15dap | H+ + L-Lysine → CO2 + Cadaverine | cytoplasm | - | CAC2338 or CAC0297 | -
R1538: atp + thmpp <==> adp + thmtp | ATP + TPP ⇌ ADP + Thiamin triphosphate | cytoplasm | - | - | -
R0194: dgtp + uri <==>  ump + dgdp | dGTP + Uridine → dGDP + UMP | cytoplasm | - | CAC0672 | -
R0583: atp + dgmp <==> adp + dgdp | ATP + dGMP ⇌ ADP + dGDP | cytoplasm | - | CAC1718 | -
R0195: dgtp + Cytidine <==> cmp  + dgdp | dGTP + Cytidine → CMP + dGDP | cytoplasm | - | CAC0672 | -
R1217: h2o + dgtp --> ppi + dgmp | H2O + dGTP → PPi + dGMP | cytoplasm | - | CAC3212 | -
R0694: h2o + dgmp --> pi + h + dgsn | H2O + dGMP → H+ + Phosphate + Deoxyguanosine | cytoplasm | - | CAC1963 or CAC0353 | - Closed in the default model.
R1546: atp + dgsn <==> adp  + dgmp | ATP + Deoxyguanosine ⇌ ADP + dGMP | cytoplasm | - | - | -
R0394: gtp + trdrd --> h2o + dgtp + trdox | trdrd + GTP → H2O + trdox + dGTP | cytoplasm | - | CAC1209 or CAC0480 | -
R0395: atp + trdrd --> h2o + datp + trdox | trdrd + ATP → H2O + trdox + dATP | cytoplasm | - | CAC1209 or CAC0480 | - Closed in the default model.
R0192: datp + Cytidine <==> cmp  + dadp | dATP + Cytidine → CMP + dADP | cytoplasm | - | CAC0672 | -
R0544: h2o2 + trdrd --> (2) h2o + trdox | trdrd + H2O2 → 2 H2O + trdox | cytoplasm | - | CAC1547 or CAC3083 or CAC0824 | -
R0828: tsul + acser + trdrd <==> ac + so3 + cys-L + trdox | trdrd + H2S2O3 + O-Acetyl-L-serine → trdox + Sulfite + Acetate + L-Cysteine | cytoplasm | - | CAC2235 | -
R0045: fad + amp + so3 <==> aps + fadh2 | Sulfite + AMP + FAD ⇌ APS + FADH2 | cytoplasm | - | CAC0104 and CAC0105 | -
R0041: atp + aps <==> adp + paps | ATP + APS ⇌ ADP + 3-phosphoadenylylsulfate | cytoplasm | - | CAC0103 | -
R1645: paps + trdrd --> pap + so3 + trdox | trdrd + 3-phosphoadenylylsulfate → trdox + Sulfite + Adenosine 3-5-bisphosphate | cytoplasm | - | - | -
R1460: (3) nadph + (4) h + so3 --> (3) h2o + (3) nadp + h2s | 4 H+ + 3 NADPH + Sulfite → 3 NADP + 3 H2O + H2S | cytoplasm | - | - | -
R0047: atp + so4 + h <==> ppi + aps | H+ + ATP + Sulfate ⇌ PPi + APS | cytoplasm | - | CAC0109 and CAC0110 | - Closed in the default model.
R0048: h2o + atp + gtp + so4 <==> pi + ppi + gdp + aps | H2O + ATP + Sulfate + GTP ⇌ Phosphate + PPi + APS + GDP | cytoplasm | - | CAC0109 and CAC0110 | -
R1241: adp + trdrd --> h2o + dadp + trdox | trdrd + ADP → H2O + trdox + dADP | cytoplasm | - | CAC3276 and CAC3277 | -
R1243: udp + trdrd --> h2o + dudp + trdox | trdrd + UDP → H2O + trdox + dUDP | cytoplasm | - | CAC3276 and CAC3277 | -
R1657: tsul + trdrd + acser --> ac + so3 + cys-L + trdox | trdrd + H2S2O3 + O-Acetyl-L-serine → trdox + Sulfite + Acetate + L-Cysteine | cytoplasm | - | - | -
R1658: tsul + trdrd + achms --> ac + so3 + hcys-L + trdox | trdrd + H2S2O3 + O-Acetyl-L-homoserine → trdox + Sulfite + Acetate + Homocysteine | cytoplasm | - | - | -
R1743: C15811 + C15813 <==> C15814 | C15813 + C15811 ⇌ C15814 | cytoplasm | - | - | -
R1744: C15814 <==> C15815 | C15814 ⇌ C15815 | cytoplasm | - | - | -
R1713: acser + seln --> ac + h + scys-L | O-Acetyl-L-serine + Selenide → H+ + Acetate + L-Selenocysteine | cytoplasm | - | - | -
R1660: scys-L + O-Phosphorylhomoserine <==> pi + L-Selenocystathionine + (1) h | L-Selenocysteine + O-Phosphorylhomoserine ⇌ H+ + Phosphate + L-Selenocystathionine | cytoplasm | - | - | -
R1714: achms + scys-L --> ac + h + L-Selenocystathionine | O-Acetyl-L-homoserine + L-Selenocysteine → H+ + Acetate + L-Selenocystathionine | cytoplasm | - | - | -
R1716: suchms + scys-L <==> succ + (1) h + L-Selenocystathionine | O-Succinyl-L-homoserine + L-Selenocysteine → H+ + Succinate + L-Selenocystathionine | cytoplasm | - | - | -
R1721: glu5sa --> h2o + h + 1pyr5c | L-Glutamate5-semialdehyde → H+ + H2O + 1-Pyrroline-5-carboxylate | cytoplasm | - | - | -
R1234: nad + pro-L <==> nadh + h + 1pyr5c | NAD + L-Proline ⇌ NADH + H+ + 1-Pyrroline-5-carboxylate | cytoplasm | - | CAC3252 | -
R1235: nadp + pro-L <==> nadph + h + 1pyr5c | NADP + L-Proline ⇌ H+ + NADPH + 1-Pyrroline-5-carboxylate | cytoplasm | - | CAC3252 | - Closed in the default model.
R1736: 4adcho --> pyr + h + 4abz | ADC → Pyruvate + H+ + ABEE | cytoplasm | - | - | -
R0306: eig3p --> h2o + imacp | D-erythro-imidazol-glycerol-phosphate → H2O + imidazole acetol-phosphate | cytoplasm | - | CAC0938 | -
R0480: h2o + 5prdmbz --> pi + h + rdmbzi | H2O + alpha-Ribazole 5'-phosphate → H+ + Phosphate + alpha-Ribazole | cytoplasm | - | CAC1385 | -
R0760: 2dr1p <==> 2dr5p | deoxyribose-1-phosphate ⇌ deoxyribose-5-phosphate | cytoplasm | - | CAC2065 | -
R1133: (3) h + nadph + fol --> nadp + thf | 3 H+ + NADPH + Folate → NADP + Tetrahydrofolate | cytoplasm | - | CAC3004 | -
R0555: nadp + pant-R <==> nadph + h + 2dhp | NADP + Pantoate ⇌ H+ + NADPH + 2-Dehydropantoate | cytoplasm | - | CAC1605 or CAC0091 or CAC2937 | -
R1659: h + alac-S --> co2 + actn-R | H+ + ALCTT → CO2 + ACTN | cytoplasm | - | - | -
R1471: h2o + (2) h + urea --> co2 + (2) nh4 | 2 H+ + H2O + Urea → 2 NH3 + CO2 | cytoplasm | - | - | -
R0863: arg-L + h --> co2 + agm | H+ + L-Arginine → CO2 + Agmatine | cytoplasm | - | CAC2338 or CAC0297 | -
R0889: h2o + succoa + thdp <==> coa + sl2a6o | H2O + Succinyl-CoA + tetrahydrodipicolinate ⇌ CoA + N-Succinyl-L-2-amino-6-oxopimelate | cytoplasm | - | CAC2381 | -
R1560: nad + coa + 4mop <==> nadh + co2 + ivcoa | NAD + CoA + 4MOP ⇌ NADH + CO2 + Isovaleryl-CoA | cytoplasm | - | - | -
R0545: nad + 4hdxbutn <==> nadh + h + sucsal | NAD + 4-Hydroxybutanoate ⇌ NADH + H+ + 4-Oxobutanoate | cytoplasm | - | CAC1574 | -
R1784: h2o + atp + cobalt2 + hgbam <==> adp + pi + (2) h + co2dam | H2O + ATP + Co2+ + Hydrogenobyrinate diamide ⇌ 2 H+ + Phosphate + ADP + Cob(II)yrinate diamide | cytoplasm | - | - | -
R1656: h + msa --> co2 + acald | H+ + 3-Oxopropanoate → CO2 + Acetaldehyde | cytoplasm | - | - | -
R0063: h2o + gam6p --> nh4 + f6p | H2O + D-Glucosamine phosphate → NH3 + D-fructose-6-phosphate | cytoplasm | - | CAC0187 | - Closed in the default model.
R0133: gam1p <==> gam6p | D-Glucosamine1-phosphate ⇌ D-Glucosamine phosphate | cytoplasm | - | CAC0484 | -
R0701: h2o + nicrnt --> pi + h + Nicotinate D-ribonucleoside | H2O + Nicotinate ribonucleotide → H+ + Phosphate + Nicotinate D-ribonucleoside | cytoplasm | - | CAC1963 or CAC0353 | - Closed in the default model.
R1506: h2o + nmn <==> nh4 + nicrnt | H2O + Nicotinamide ribonucleotide ⇌ NH3 + Nicotinate ribonucleotide | cytoplasm | - | - | -
R0973: nadph + h + 5-methyl-3-oxo-hexanoyl-ACP <==> nadp + 5-methyl-3-hydroxy-hexanoyl-ACP | H+ + NADPH + 5-methyl-3-oxo-hexanoyl-ACP ⇌ NADP + 5-methyl-3-hydroxy-hexanoyl-ACP | cytoplasm | - | CAC2626 or CAC3462 or CAC3574 | -
R1303: 5-methyl-3-hydroxy-hexanoyl-ACP <==> h2o + 5-methyl-trans-hex-2-enoyl-ACP | 5-methyl-3-hydroxy-hexanoyl-ACP ⇌ H2O + 5-methyl-trans-hex-2-enoyl-ACP | cytoplasm | - | CAC3571 | -
R1579: nadph + h + 5-methyl-trans-hex-2-enoyl-ACP --> nadp + 5-methyl-hexanoyl-ACP | H+ + NADPH + 5-methyl-trans-hex-2-enoyl-ACP → NADP + 5-methyl-hexanoyl-ACP | cytoplasm | - | - | -
R0957: nadph + h + 4-methyl-3-oxo-hexanoyl-ACP <==> nadp + 4-methyl-3-hydroxy-hexanoyl-ACP | H+ + NADPH + 4-methyl-3-oxo-hexanoyl-ACP ⇌ NADP + 4-methyl-3-hydroxy-hexanoyl-ACP | cytoplasm | - | CAC2626 or CAC3462 or CAC3574 | -
R1305: 4-methyl-3-hydroxy-hexanoyl-ACP <==> h2o + 4-methyl-trans-hex-2-enoyl-ACP | 4-methyl-3-hydroxy-hexanoyl-ACP ⇌ H2O + 4-methyl-trans-hex-2-enoyl-ACP | cytoplasm | - | CAC3571 | -
R1575: nadph + h + 4-methyl-trans-hex-2-enoyl-ACP --> nadp + 4-methyl-hexanoyl-ACP | H+ + NADPH + 4-methyl-trans-hex-2-enoyl-ACP → NADP + 4-methyl-hexanoyl-ACP | cytoplasm | - | - | -
R0963: nadph + h + 4-methyl-3-oxo-pentanoyl-ACP <==> nadp + 4-methyl-3-hydroxy-pentanoyl-ACP | H+ + NADPH + 4-methyl-3-oxo-pentanoyl-ACP ⇌ NADP + 4-methyl-3-hydroxy-pentanoyl-ACP | cytoplasm | - | CAC2626 or CAC3462 or CAC3574 | -
R1310: 4-methyl-3-hydroxy-pentanoyl-ACP <==> h2o + 4-methyl-trans-pent-2-enoyl-ACP | 4-methyl-3-hydroxy-pentanoyl-ACP ⇌ H2O + 4-methyl-trans-pent-2-enoyl-ACP | cytoplasm | - | CAC3571 | -
R0243: 2pg <==> h2o + pep | 2-Phospho-D-glycerate ⇌ H2O + Phosphoenolpyruvate | cytoplasm | - | CAC0713 | -
R0284: pep + skm5p <==> pi + h + 3psme | Phosphoenolpyruvate + 3-phosphoshikimate ⇌ H+ + Phosphate + 5-O--1-Carboxyvinyl-3-phosphoshikimate | cytoplasm | - | CAC0895 | -
R0286: 3psme --> pi + h + chor | 5-O--1-Carboxyvinyl-3-phosphoshikimate → H+ + Phosphate + Chorismate | cytoplasm | - | CAC0896 | -
R0400: chor --> pphn | Chorismate → Prephenate | cytoplasm | - | CAC1234 | -
R0069: h + pphn --> h2o + co2 + phpyr | H+ + Prephenate → H2O + CO2 + Phenylpyruvate | cytoplasm | - | CAC0217 | -
R0280: nad + pphn --> nadh + co2 + 34hpp | NAD + Prephenate → NADH + CO2 + p-hydroxyphenylpyruvate | cytoplasm | - | CAC0893 | -
R1183: nh4 + chor --> h2o + pyr + h + anth | NH3 + Chorismate → Pyruvate + H+ + H2O + Anthranilate | cytoplasm | - | CAC3162 and CAC3163 | -
R1701: chor <==> ichor | Chorismate ⇌ Isochorismate | cytoplasm | - | - | -
R1079: ichor --> pyr + salc | Isochorismate → Pyruvate + SALC | cytoplasm | - | CAC2900 or CAC0699 | -
R1280: h2o + ichor --> pyr + 23ddhb | H2O + Isochorismate → Pyruvate + 2,3-Dihydroxy-2,3-dihydrobenzoate | cytoplasm | - | CAC3465 | -
R0379: atp + pyr <==> adp + pep | ADP + Phosphoenolpyruvate → Pyruvate + ATP | cytoplasm | - | CAC1036 or CAC0518 | -
R1652: ser-L <==> h2o + Dehydroalanine | L-Serine ⇌ H2O + Dehydroalanine | cytoplasm | - | CAC0673 and CAC0674 | -
R0301: h2o + (2) nad + cbs_412 <==> (2) nadh + (1) h + his-L | 2 NAD + H2O + L-Histidinal ⇌ 2 NADH + H+ + L-Histidine | cytoplasm | - | CAC0937 | - Closed in the default model.
R0303: h2o + nad + cbs_412 <==> nadh + (2) h + his-L | NAD + H2O + L-Histidinal ⇌ NADH + 2 H+ + L-Histidine | cytoplasm | - | CAC0937 | -
R1432: his-L --> nh4 + urcan | L-Histidine → NH3 + Urocanate | cytoplasm | - | - | -
R1436: 4izp <==> h2o + urcan | 4-Imidazolone-5-propanoate ⇌ H2O + Urocanate | cytoplasm | - | - | -
R0456: thr-L + atp  --> thrp + adp | ATP + L-Threonine → ADP + L-Threonine phosphate | cytoplasm | - | CAC1371 | -
R0453: h + thrp --> co2 + applp | H+ + L-Threonine phosphate → CO2 + (R)-1-Aminopropan-2-yl phosphate | cytoplasm | - | CAC1369 | -
R1105: nadh + h + hpyr --> nad + glyc-R | Hydroxypyruvate + NADH + H+ → NAD + Glycerate | cytoplasm | - | CAC2945 | -
R1655: h + hpyr --> co2 + gcald | Hydroxypyruvate + H+ → CO2 + Glycolaldehyde | cytoplasm | - | - | -
R0101: h2o + suchms --> nh4 + succ + h + 2obut | H2O + O-Succinyl-L-homoserine → H+ + NH3 + Succinate + 2-Oxobutyrate | cytoplasm | - | CAC0390 | -
R1567: nad + 2hbut <==> nadh + h + 2obut | NAD + 2-Hydroxybutyrate ⇌ NADH + H+ + 2-Oxobutyrate | cytoplasm | - | CAC0267 or CAC3552 | -
R0106: h2o + Cystathionine --> nh4 + pyr + hcys-L | H2O + Cystathionine → Pyruvate + NH3 + Homocysteine | cytoplasm | - | CAC0391 or CAC2970 | -
R0295: h2o + Cystathionine --> nh4 + cys-L + 2obut | H2O + Cystathionine → NH3 + L-Cysteine + 2-Oxobutyrate | cytoplasm | - | CAC0930 | -
R1140: h2o + h + adn --> nh4 + ins | H+ + H2O + Adenosine → NH3 + Inosine | cytoplasm | - | CAC3005 | -
R0472: nadp + pre6b <==> nadph + h + pre6a | NADP + Precorrin 6B ⇌ H+ + NADPH + Precorrin 6A | cytoplasm | - | CAC1381 | -
R1654: h + acac --> co2 + acetone | H+ + Acetoacetate → CO2 + Acetone | cytoplasm | - | - | -
R1780: nadh + o2 + h + pre3a <==> h2o + nad + pre3b | NADH + H+ + O2 + Precorrin 3A ⇌ NAD + H2O + Precorrin 3B | cytoplasm | - | - | - Closed in the default model.
R0463: h + pre8 <==> hgbyr | H+ + Precorrin 8 ⇌ Hydrogenobyrinate | cytoplasm | - | CAC1376 | -
R0464: copre8 <==> cobya | Cobalt-precorrin 8 ⇌ Cobyrinate | cytoplasm | - | CAC1376 | -
R0473: nadph + h + copre6 <==> nadp + codhpre6 | H+ + NADPH + Cobalt-precorrin 6 ⇌ NADP + Cobalt-precorrin 6B | cytoplasm | - | CAC1381 | -
R1773: o2 + (4) h + (4) fe2 <==> (2) h2o + (4) fe3 | 4 H+ + O2 + 4 Fe2+ ⇌ 2 H2O + 4 fe3 | cytoplasm | - | - | -
R0043: amp + (2) ficytc + Selenite <==> (2) focytc + Adenylylselenate + (2) h | AMP + 2 Cytochrome c3+ + Selenite ⇌ 2 H+ + Adenylylselenate + 2 Cytochrome c2+ | cytoplasm | - | CAC0104 | -
R0040: atp + Adenylylselenate <==> adp + (1) h + 3-Phosphoadenylylselenate | ATP + Adenylylselenate ⇌ H+ + ADP + 3'-Phosphoadenylylselenate | cytoplasm | - | CAC0103 | -
R1556: atp + Selenate <==> ppi + Adenylylselenate | ATP + Selenate ⇌ PPi + Adenylylselenate | cytoplasm | - | CAC0109 and CAC0110 | -
R0061: h2o + chitob <==> (2) acgam | H2O + Chitobiose ⇌ 2 N-Acetyl-D-glucosamine | cytoplasm | - | CAC0182 | -
R0067: ppi + btamp --> atp + h + btn | PPi + Biotinyl-5-AMP → H+ + ATP + BIOT | cytoplasm | - | CAC0212 or CAC0589 | -
R0089: h2o + 23camp <==> 3amp | H2O + 2',3'-Cyclic AMP ⇌ 3'-AMP | cytoplasm | - | CAC0353 | -
R0090: h2o + 23cgmp <==> 3gmp | H2O + 2',3'-Cyclic GMP ⇌ Gp | cytoplasm | - | CAC0353 | -
R0091: h2o + 23cump <==>  3ump | H2O + 2',3'-Cyclic UMP ⇌ 3'-UMP | cytoplasm | - | CAC0353 | -
R0092: h2o + 23ccmp <==> 3cmp | H2O + 2',3'-Cyclic CMP ⇌ 3'-CMP | cytoplasm | - | CAC0353 | -
R0096: h2o + NG,NG-Dimethyl-L-arginine --> citr-L + dma | H2O + NG,NG-Dimethyl-L-arginine → Citrulline + (CH3)2NH | cytoplasm | - | CAC0376 | -
R0114: h2o + 2pglyc --> pi + h + glyclt | H2O + 2-Phosphoglycolate → H+ + Phosphate + Glycolate | cytoplasm | - | CAC0418 | -